Cardiolipin Biosynthesis CL(18:0/22:6(4Z,7Z,10Z,13Z,16Z,19Z)/18:4(6Z,9Z,12Z,15Z)/22:5(4Z,7Z,10Z,13Z,16Z)) (SMP0651589)

Organism: Rattus norvegicus
Category: Metabolite Pathway / Metabolic

Description
Cardiolipin (CL) is an important component of the inner mitochondrial membrane where it constitutes about 20% of the total lipid composition. It is essential for the optimal function of numerous enzymes that are involved in mitochondrial energy metabolism (Wikipedia). Cardiolipin biosynthesis occurs mainly in the mitochondria, but there also exists an alternative synthesis route for CDP-diacylglycerol that takes place in the endoplasmic reticulum. This second route may supplement this pathway. All membrane-localized enzymes are coloured dark green in the image. First, dihydroxyacetone phosphate (or glycerone phosphate) from glycolysis is used by the cytosolic enzyme glycerol-3-phosphate dehydrogenase [NAD(+)] to synthesize sn-glycerol 3-phosphate. Second, the mitochondrial outer membrane enzyme glycerol-3-phosphate acyltransferase esterifies an acyl-group to the sn-1 position of sn-glycerol 3-phosphate to form 1-acyl-sn-glycerol 3-phosphate (lysophosphatidic acid or LPA). Third, the enzyme 1-acyl-sn-glycerol-3-phosphate acyltransferase converts LPA into phosphatidic acid (PA or 1,2-diacyl-sn-glycerol 3-phosphate) by esterifying an acyl-group to the sn-2 position of the glycerol backbone. PA is then transferred to the inner mitochondrial membrane to continue cardiolipin synthesis. Fourth, magnesium-dependent phosphatidate cytidylyltransferase catalyzes the conversion of PA into CDP-diacylglycerol. Fifth, CDP-diacylglycerol--glycerol-3-phosphate 3-phosphatidyltransferase synthesizes phosphatidylglycerophosphate (PGP). Sixth, phosphatidylglycerophosphatase and protein-tyrosine phosphatase dephosphorylates PGP to form phosphatidylglycerol (PG). Last, cardiolipin synthase catalyzes the synthesis of cardiolipin by transferring a phosphatidyl group from a second CDP-diacylglycerol to PG. It requires a divalent metal cation cofactor.

References
PMID 15057822, PMID 22673903, PMID 15489334, PMID 15632090